# beta-Alanine metabolism - Enterobacter hormaechei subsp. hoffmannii ECNIH3
KEGG pathway ecla00410
Organism: Enterobacter hormaechei subsp. hoffmannii ECNIH3 (Prokaryotes > Bacteria > Enterobacteria > Enterobacter)
Derived from the reference map by orthology, which does not show that the pathway is active here.
Class: Metabolism > Metabolism of other amino acids

[Reactions]
- Propenoyl-CoA <=> 3-Hydroxypropionyl-CoA. 3-Hydroxypropionyl-CoA <=> Propenoyl-CoA + H2O (R03045, EC 4.2.1.17). Catalysed by enoyl-CoA hydratase: ECNIH3_10090; 3-hydroxyacyl-CoA dehydrogenase / enoyl-CoA hydratase / 3-hydroxybutyryl-CoA epimerase: fadJ (ECNIH3_15300); 3-hydroxyacyl-CoA dehydrogenase / enoyl-CoA hydratase / 3-hydroxybutyryl-CoA epimerase / enoyl-CoA isomerase: fadB (ECNIH3_21110).
- beta-Alanine <=> 3-Oxopropanoate. beta-Alanine + 2-Oxoglutarate <=> 3-Oxopropanoate + L-Glutamate (R00908, EC 2.6.1.19). Catalysed by 4-aminobutyrate aminotransferase: ECNIH3_20670.
- beta-Alanine => Pantothenate. ATP + (R)-Pantoate + beta-Alanine <=> AMP + Diphosphate + Pantothenate (R02473, EC 6.3.2.1). Catalysed by pantoate--beta-alanine ligase: panC (ECNIH3_03915).
- L-Aspartate => beta-Alanine. L-Aspartate <=> beta-Alanine + CO2 (R00489, EC 4.1.1.11). Catalysed by aspartate 1-decarboxylase: ECNIH3_03910.
- 4-Aminobutyraldehyde => 4-Aminobutanoate. 4-Aminobutyraldehyde + NAD+ + H2O <=> 4-Aminobutanoate + NADH + H+ (R02549, EC 1.2.1.19). Catalysed by aminobutyraldehyde dehydrogenase: ECNIH3_11275.
- 1,3-Diaminopropane => 3-Aminopropanal. 1,3-Diaminopropane + Oxygen + H2O <=> 3-Aminopropanal + Ammonia + Hydrogen peroxide (R03139, EC 1.4.3.21). Catalysed by primary-amine oxidase: tynA (ECNIH3_10055).
